Pathway: beta-Lactam resistance - Yersinia enterocolitica subsp. palearctica Y11 (serotype:0:3)
KEGG pathway yey01501
Organism: Yersinia enterocolitica subsp. palearctica Y11 (serotype:0:3) (Prokaryotes > Bacteria > Enterobacteria > Yersinia)
Derived from the reference map by orthology, which does not show that the pathway is active here.
Class: Human Diseases > Drug resistance: antimicrobial

## Interactions and regulation (reference wiring, genes placed by orthology)
- Key: -> activation, -| inhibition, => induced expression, =| repressed expression, --- binding, -+- dissociation, ..> indirect effect, -/- lost interaction, ... state change.
- UDPMurNAc(oyl-L-Ala-D-gamma-Glu-L-Lys-D-Ala-D-Ala) -| Y11_12661 [ampR]
- Y11_12661 [ampR] =| Y11_12651 [ampC]
- Y11_04441 [ompF] -> beta-Lactam antibiotics
- beta-Lactam antibiotics -| Y11_32271 [mrcA]; Y11_19241 [mrdA]; Y11_06201 [ftsI]/Y11_06211 [ftsI]/Y11_38991 [ftsI]; the complex of Y11_20151 [acrB] + Y11_20141 [acrA] + Y11_23621 [tolC]/Y11_24901 [tolC]/Y11_36801 [oprM]
- beta-Lactam antibiotics -> Y11_20591 [ampG]; Y11_08821 [oppA] group (Y11_08821 [oppA], Y11_10991 [oppA], Y11_11001 [oppA], Y11_10981 [oppB], Y11_10971 [oppC], Y11_10961 [oppD], Y11_10951 [oppF]) (indirect effect)
- Y11_08821 [oppA] group -> Y11_05481 [nagZ]/Y11_25581 [nagZ] (indirect effect)
- Y11_20591 [ampG] -> Y11_05481 [nagZ]/Y11_25581 [nagZ] (indirect effect)
- Y11_05481 [nagZ]/Y11_25581 [nagZ] -| Y11_12661 [ampR] (indirect effect)
- Y11_02741 [ompC] -> beta-Lactam antibiotics
- Y11_12651 [ampC] -| beta-Lactam antibiotics
- Y11_09911 [penP] -| beta-Lactam antibiotics

## Genes
- Y11_05481: beta N-acetyl-glucosaminidase [K01207; EC 3.2.1.52]
- Y11_25581: beta-hexosaminidase [K01207; EC 3.2.1.52]
- Y11_12651: beta-lactamase [K01467; EC 3.5.2.6]
- Y11_20141: membrane fusion protein of RND family multidrug efflux pump [K03585]
- Y11_06201: cell division protein FtsI [Peptidoglycan synthetase] [K03587; EC 3.4.16.4]
- Y11_06211: cell division protein FtsI [Peptidoglycan synthetase] [K03587; EC 3.4.16.4]
- Y11_38991: cell division protein FtsI [Peptidoglycan synthetase] [K03587; EC 3.4.16.4]
- Y11_32271: multimodular transpeptidase-transglycosylase [K05366; EC 2.4.99.28, 3.4.16.4]
- Y11_19241: penicillin-binding protein 2 (PBP-2) [K05515; EC 3.4.16.4]
- Y11_20591: AmpG permease [K08218]
- Y11_02741: outer membrane protein C precursor [K09475]
- Y11_04441: putative outer membrane porin C protein [K09476]
- Y11_10951: oligopeptide transport ATP-binding protein OppF [K10823]
- Y11_23621: putative outer membrane protein [K12340]
- Y11_24901: type I secretion outer membrane protein, TolC precursor [K12340]
- Y11_08821: periplasmic Murein Peptide-Binding protein MppA [K15580]
- Y11_10991: periplasmic oligopeptide-binding protein precursor [K15580]
- Y11_11001: oligopeptide ABC transporter, periplasmic oligopeptide-binding protein OppA [K15580]
- Y11_10981: oligopeptide transport system permease protein OppB [K15581]
- Y11_10971: oligopeptide transport system permease protein OppC [K15582]
- Y11_10961: oligopeptide transport ATP-binding protein OppD [K15583]
- Y11_09911: beta-lactamase [K17836; EC 3.5.2.6]
- Y11_12661: LysR family transcriptional regulator, regulator of gene expression of beta-lactamase [K17850]
- Y11_20151: rnd efflux system, inner membrane transporter CmeB [K18138]
- Y11_36801: rnd efflux system, outer membrane lipoprotein CmeC [K18139]
